Nucleotide Salvage Pathway in Homo sapiens
Subsystem of IEC1907 (opencobra/cobratoolbox), a genome-scale metabolic model of Homo sapiens. It holds 48 reactions and 34 genes.
The model file names no subsystems; reactions are grouped by the subsystem or pathway that their identifiers have in BiGG, VMH, KEGG or MetaCyc, so a group may be only a fragment of its pathway.

1. adenylate kinase, EC 2.7.4.3
   ATP(4-) + AMP ⇌ 2 ADP  (cytosol)
   Genes: (AK7) or (AK1) or (AK5) or (AK5)

2. adentylate kinase (GTP), EC 2.7.4.10, 2.7.4.4
   AMP + GTP ⇌ ADP + GDP  (cytosol)
   Genes: (AK5) or (AK5)

3. ADPribose diphosphatase, EC 3.6.1.13
   H2O + ADPribose → 2 proton + AMP + alpha-D-Ribose 5-phosphate  (cytosol)
   Genes: NUDT5

4. cytidylate kinase (CMP), EC 2.7.4.14, 2.7.4.25
   ATP(4-) + CMP ⇌ ADP + CDP  (cytosol)
   Genes: CMPK1

5. nucleoside-diphosphate kinase (ATP:CDP), EC 2.7.4.6
   ATP(4-) + CDP ⇌ ADP + CTP  (cytosol)
   Genes: (NME3) or (NME7) or (NME2 and NME1) or (NME7) or (NME6) or (NME2 and NME1)

6. cytidylate kinase (dCMP), EC 2.7.4.13, 2.7.4.14, 2.7.4.25
   ATP(4-) + dCMP ⇌ ADP + dCDP  (cytosol)
   Genes: CMPK1

7. nucleoside-diphosphate kinase (ATP:dCDP), EC 2.7.4.6
   ATP(4-) + dCDP ⇌ ADP + dCTP  (cytosol)
   Genes: (NME3) or (NME2 and NME1) or (NME6) or (NME7) or (NME7) or (NME2 and NME1)

8. deoxyguanylate kinase (dGMP:ATP), EC 2.7.4.12, 2.7.4.13, 2.7.4.8
   ATP(4-) + dGMP ⇌ ADP + dGDP  (cytosol)
   Genes: GUK1

9. nucleoside-diphosphate kinase (ATP:dGDP), EC 2.7.4.6
   ATP(4-) + dGDP ⇌ ADP + dGTP  (cytosol)
   Genes: (NME3) or (NME2 and NME1) or (NME6) or (NME7) or (NME7) or (NME2 and NME1)

10. nucleoside-diphosphate kinase (ATP:GDP), EC 2.7.4.6
   ATP(4-) + GDP ⇌ ADP + GTP  (cytosol)
   Genes: (NME3) or (NME6) or (NME2 and NME1) or (NME7) or (NME2 and NME1) or (NME7)

11. nucleoside-diphosphate kinase (ATP:UDP), EC 2.7.4.6
   ATP(4-) + UDP ⇌ ADP + UTP  (cytosol)
   Genes: (NME3) or (NME7) or (NME2 and NME1) or (NME6) or (NME2 and NME1) or (NME7)

12. 5'-nucleotidase (dCMP), EC 3.1.3.5, 3.1.3.89
   H2O + dCMP → hydrogenphosphate + Deoxycytidine  (cytosol)
   Genes: (NT5C1B) or (NT5C) or (NT5C1B)

13. deoxycytidine deaminase, EC 3.5.4.5
   proton + H2O + Deoxycytidine → Ammonium + Deoxyuridine  (cytosol)
   Genes: (CDA) or (AICDA)

14. deoxyuridine phosphorylase, EC 2.4.2.1, 2.4.2.2, 2.4.2.3
   hydrogenphosphate + Deoxyuridine ⇌ Uracil + 2-Deoxy-D-ribose 1-phosphate  (cytosol)
   Genes: (PNP) or (UPP2)

15. purine-nucleoside phosphorylase (Deoxyadenosine), EC 2.4.2.1
   hydrogenphosphate + 2-deoxyadenosine ⇌ Adenine + 2-Deoxy-D-ribose 1-phosphate  (cytosol)
   Genes: PNP

16. purine-nucleoside phosphorylase (Deoxyguanosine), EC 2.4.2.1, 2.4.2.4
   hydrogenphosphate + Deoxyguanosine ⇌ 2-Deoxy-D-ribose 1-phosphate + Guanine  (cytosol)
   Genes: PNP

17. purine-nucleoside phosphorylase (Deoxyinosine), EC 2.4.2.1, 2.4.2.4
   hydrogenphosphate + Deoxyinosine ⇌ 2-Deoxy-D-ribose 1-phosphate + Hypoxanthine  (cytosol)
   Genes: PNP

18. thymidine phosphorylase, EC 2.4.2.2, 2.4.2.4
   hydrogenphosphate + Thymidine ⇌ Thymine + 2-Deoxy-D-ribose 1-phosphate  (cytosol)
   Genes: TYMP

19. hypoxanthine phosphoribosyltransferase (Hypoxanthine), EC 2.4.2.8
   5-Phospho-alpha-D-ribose 1-diphosphate + Hypoxanthine → Diphosphate + IMP  (cytosol)
   Genes: HPRT1

20. 5'-nucleotidase (IMP), EC 3.1.3.5, 3.1.3.99
   H2O + IMP → hydrogenphosphate + Inosine  (cytosol)
   Genes: (NT5C2) or (NT5C1B) or (NT5C1B)

21. insosine kinase, EC 2.7.1.73
   ATP(4-) + Inosine → proton + ADP + IMP  (cytosol)

22. purine-nucleoside phosphorylase (Inosine), EC 2.4.2.1, 2.4.2.15
   hydrogenphosphate + Inosine ⇌ Hypoxanthine + alpha-D-Ribose 1-phosphate  (cytosol)
   Genes: PNP

23. purine-nucleoside phosphorylase (Adenosine), EC 2.4.2.1
   hydrogenphosphate + Adenosine ⇌ Adenine + alpha-D-Ribose 1-phosphate  (cytosol)
   Genes: PNP

24. adenine phosphoribosyltransferase, EC 2.4.2.7, 2.4.2.8
   Adenine + 5-Phospho-alpha-D-ribose 1-diphosphate → AMP + Diphosphate  (cytosol)
   Genes: APRT

25. purine-nucleoside phosphorylase (Guanosine), EC 2.4.2.1, 2.4.2.15
   hydrogenphosphate + Guanosine ⇌ Guanine + alpha-D-Ribose 1-phosphate  (cytosol)
   Genes: PNP

26. guanine deaminase, EC 3.5.4.3
   proton + H2O + Guanine → Ammonium + Xanthine  (cytosol)
   Genes: GDA

27. guanine phosphoribosyltransferase, EC 2.4.2.22, 2.4.2.7, 2.4.2.8
   5-Phospho-alpha-D-ribose 1-diphosphate + Guanine → Diphosphate + GMP  (cytosol)
   Genes: HPRT1

28. guanylate kinase (GMP:ATP), EC 2.7.4.8
   ATP(4-) + GMP ⇌ ADP + GDP  (cytosol)
   Genes: GUK1

29. 5'-nucleotidase (GMP), EC 3.1.3.5
   H2O + GMP → hydrogenphosphate + Guanosine  (cytosol)

30. pyrimidine-nucleoside phosphorylase (uracil), EC 2.4.2.2, 2.4.2.3
   hydrogenphosphate + Uridine ⇌ Uracil + alpha-D-Ribose 1-phosphate  (cytosol)
   Genes: (UPP1) or (UPP2) or (UPP1)

31. 5'-nucleotidase (CMP), EC 3.1.3.5, 3.1.3.91
   H2O + CMP → hydrogenphosphate + Cytidine  (cytosol)
   Genes: NT5C3A

32. cytidine deaminase, EC 3.5.4.5
   proton + H2O + Cytidine → Ammonium + Uridine  (cytosol)
   Genes: (CDA) or (AICDA)

33. ATPcytidine 5-phosphotransferase, EC 2.7.1.213, 2.7.1.48
   ATP(4-) + Cytidine → proton + ADP + CMP  (cytosol)
   Genes: (UCK2) or (UCK1)

34. 5'-nucleotidase (AMP), EC 3.1.3.5
   H2O + AMP → hydrogenphosphate + Adenosine  (cytosol)

35. Adenosine deaminase, EC 3.5.4.4
   proton + H2O + Adenosine → Inosine + Ammonium  (cytosol)
   Genes: ADA

36. adenosine kinase, EC 2.7.1.20, 2.7.1.74
   ATP(4-) + Adenosine → proton + ADP + AMP  (cytosol)
   Genes: (ADK) or (ADK)

37. ribonucleoside-diphosphate reductase (ADP), EC 1.17.4.1
   ADP + Reduced thioredoxin → H2O + dADP + Oxidized thioredoxin  (cytosol)
   Genes: RRM1 and RRM2

38. nucleoside-diphosphate kinase (ATP:dADP), EC 2.7.4.6
   ATP(4-) + dADP ⇌ ADP + dATP  (cytosol)
   Genes: (NME3) or (NME2 and NME1) or (NME6) or (NME7) or (NME7) or (NME2 and NME1)

39. ribonucleoside-diphosphate reductase (UDP), EC 1.17.4.1
   UDP + Reduced thioredoxin → H2O + dUDP + Oxidized thioredoxin  (cytosol)
   Genes: RRM1 and RRM2

40. nucleoside-diphosphate kinase (ATP:dUDP), EC 2.7.4.6
   ATP(4-) + dUDP ⇌ ADP + dUTP  (cytosol)
   Genes: (NME3) or (NME2 and NME1) or (NME6) or (NME7) or (NME7) or (NME2 and NME1)

41. dUTP diphosphatase, EC 3.6.1.-, 3.6.1.23, 3.6.1.9
   H2O + dUTP → proton + Diphosphate + dUMP  (cytosol)

42. thymidylate synthase, EC 2.1.1.45
   dUMP + 5,10-Methylenetetrahydrofolate → 7,8-Dihydrofolate + dTMP  (cytosol)
   Genes: TYMS

43. dTMP kinase, EC 2.7.4.12, 2.7.4.13, 2.7.4.9
   ATP(4-) + dTMP ⇌ ADP + dTDP  (cytosol)
   Genes: DTYMK

44. nucleoside-diphosphate kinase (ATP:dTDP), EC 2.7.4.6
   ATP(4-) + dTDP ⇌ ADP + dTTP  (cytosol)
   Genes: (NME3) or (NME2 and NME1) or (NME6) or (NME7) or (NME7) or (NME2 and NME1)

45. 5'-nucleotidase (dTMP), EC 3.1.3.35, 3.1.3.5, 3.1.3.89
   H2O + dTMP → hydrogenphosphate + Thymidine  (cytosol)
   Genes: NT5C

46. thymidine kinase (ATP:thymidine), EC 2.7.1.145, 2.7.1.21
   ATP(4-) + Thymidine → proton + ADP + dTMP  (cytosol)
   Genes: (TK2) or (TK1)

47. UMP kinase, EC 2.7.4.14, 2.7.4.22, 2.7.4.4
   ATP(4-) + UMP ⇌ ADP + UDP  (cytosol)
   Genes: CMPK1

48. 5'-nucleotidase (UMP), EC 3.1.3.5
   H2O + UMP → hydrogenphosphate + Uridine  (cytosol)